SRR9222194.asm1 (Gibbons-Lab/2021_microbiome_course_data): Methylglyoxal Metabolism
Organism: an organism or community that the file does not name
7 reactions and 11 genes.
The model file names no subsystems; reactions are grouped by the subsystem or pathway that their identifiers have in BiGG, VMH, KEGG or MetaCyc, so a group may be only a fragment of its pathway.

1. Aminoacetone:oxygen oxidoreductase(deaminating)(flavin-containing), EC 1.4.3.21, 1.4.3.4, 1.4.3.6
   Aminoacetone + H2O + O2 => Hydrogen peroxide + Methylglyoxal + Ammonium  (cytosol)

2. Aldose reductase (methylglyoxal), EC 1.1.1.-
   H+ + Methylglyoxal + NADPH => Acetol cytosol + NADP+  (cytosol)
   Genes: k141_249_10 or k141_249_11 or k141_403_310 or k141_422_71 or k141_747_10 or k141_747_28 or k141_747_66

3. D-Lactaldehyde:NAD+ 1-oxidoreductase, EC 1.1.1.78, 1.1.1.79
   H+ + Methylglyoxal + NADH => D-Lactaldehyde + NAD+  (cytosol)
   Genes: k141_403_310 or k141_747_66

4. Lacaldehyde reductase (R-propane-1,2-diol forming), EC 1.1.1.77
   H+ + D-Lactaldehyde + NADH <=> (R)-Propane-1,2-diol + NAD+  (cytosol)
   Genes: k141_747_66

5. Lactoylglutathione lyase, EC 4.4.1.5
   Reduced glutathione + Methylglyoxal => (R)-S-Lactoylglutathione  (cytosol)
   Genes: k141_403_455

6. Hydroxyacylglutathione hydrolase, EC 3.1.2.6
   H2O + (R)-S-Lactoylglutathione => Reduced glutathione + H+ + D-Lactate  (cytosol)
   Genes: k141_747_104

7. Methylglyoxal synthase, EC 4.2.3.3
   Dihydroxyacetone phosphate => Methylglyoxal + Phosphate  (cytosol)
   Genes: k141_552_77 or k141_810_61 (can also be spontaneous)

Genes: k141_249_10, k141_249_11, k141_403_310, k141_422_71, k141_747_10, k141_747_28, k141_747_66, k141_747_104, k141_403_455, k141_552_77, k141_810_61